Microbial metabolism in diverse environments - Candidatus Kirkpatrickella diaphorinae
KEGG pathway kdp01120
Organism: Candidatus Kirkpatrickella diaphorinae (Prokaryotes > Bacteria > Alphaproteobacteria > Kirkpatrickella)
Projected from a reference pathway through KEGG orthologs, so not all of it need apply to this organism.
Class: Pathway map

Pentose phosphate pathway (Pentose phosphate cycle) (module M00004, complete in this genome):
1. beta-D-Glucose 6-phosphate <=> D-Glucono-1,5-lactone 6-phosphate. beta-D-Glucose 6-phosphate + NADP+ <=> D-Glucono-1,5-lactone 6-phosphate + NADPH + H+ (R02736, EC 1.1.1.363, 1.1.1.49). Catalysed by glucose-6-phosphate 1-dehydrogenase: zwf (N5W20_02115), zwf (N5W20_05105), zwf (N5W20_08975). Alternatively: beta-D-Glucose 6-phosphate + NAD+ <=> D-Glucono-1,5-lactone 6-phosphate + NADH + H+ (R10907, EC 1.1.1.363). Catalysed by glucose-6-phosphate 1-dehydrogenase: zwf.
2. D-Glucono-1,5-lactone 6-phosphate <=> 6-Phospho-D-gluconate. D-Glucono-1,5-lactone 6-phosphate + H2O <=> 6-Phospho-D-gluconate (R02035, EC 3.1.1.31). Catalysed by 6-phosphogluconolactonase: pgl (N5W20_05095).
3. 6-Phospho-D-gluconate <=> D-Ribulose 5-phosphate. 6-Phospho-D-gluconate + NADP+ <=> D-Ribulose 5-phosphate + CO2 + NADPH + H+ (R01528, EC 1.1.1.44). Catalysed by 6-phosphogluconate dehydrogenase: gnd (N5W20_05110). Alternatively: 6-Phospho-D-gluconate + NAD+ <=> D-Ribulose 5-phosphate + CO2 + NADH + H+ (R10221, EC 1.1.1.343). Catalysed by 6-phosphogluconate dehydrogenase: gnd.
4. D-Ribulose 5-phosphate <=> D-Xylulose 5-phosphate (R01529, EC 5.1.3.1). Catalysed by ribulose-phosphate 3-epimerase: rpe (N5W20_05910).
5. From the product of step 3: D-Ribulose 5-phosphate <=> D-Ribose 5-phosphate. D-Ribose 5-phosphate <=> D-Ribulose 5-phosphate (R01056, EC 5.3.1.6). Catalysed by ribose 5-phosphate isomerase A: rpiA (N5W20_05090).
6. D-Ribose 5-phosphate + D-Xylulose 5-phosphate <=> Sedoheptulose 7-phosphate + D-Glyceraldehyde 3-phosphate. Sedoheptulose 7-phosphate + D-Glyceraldehyde 3-phosphate <=> D-Ribose 5-phosphate + D-Xylulose 5-phosphate (R01641, EC 2.2.1.1). Catalysed by transketolase: tkt (N5W20_05120).
7. Sedoheptulose 7-phosphate + D-Glyceraldehyde 3-phosphate <=> D-Erythrose 4-phosphate + D-Fructose 6-phosphate (R08575, EC 2.2.1.2). Catalysed by transaldolase / glucose-6-phosphate isomerase: N5W20_05115.
8. D-Erythrose 4-phosphate + D-Xylulose 5-phosphate <=> D-Fructose 6-phosphate + D-Glyceraldehyde 3-phosphate. D-Fructose 6-phosphate + D-Glyceraldehyde 3-phosphate <=> D-Erythrose 4-phosphate + D-Xylulose 5-phosphate (R01067, EC 2.2.1.1). Catalysed by transketolase: tkt.
9. D-Fructose 6-phosphate <=> alpha-D-Glucose 6-phosphate. alpha-D-Glucose 6-phosphate <=> D-Fructose 6-phosphate (R13199, EC 5.3.1.9). Catalysed by transaldolase / glucose-6-phosphate isomerase: N5W20_05115.
10. alpha-D-Glucose 6-phosphate <=> beta-D-Glucose 6-phosphate (R02739, EC 5.3.1.9). Catalysed by transaldolase / glucose-6-phosphate isomerase: N5W20_05115.

Reductive pentose phosphate cycle (Calvin cycle) (module M00165, partly present):
1. CO2 + D-Ribulose 1,5-bisphosphate <=> 3-Phospho-D-glycerate. Reaction R00024. No gene is listed for this step.
2. 3-Phospho-D-glycerate <=> 3-Phospho-D-glyceroyl phosphate. ATP + 3-Phospho-D-glycerate <=> ADP + 3-Phospho-D-glyceroyl phosphate (R01512, EC 2.7.2.3). Catalysed by phosphoglycerate kinase: N5W20_08840.
3. 3-Phospho-D-glyceroyl phosphate <=> D-Glyceraldehyde 3-phosphate. D-Glyceraldehyde 3-phosphate + Orthophosphate + NAD+ <=> 3-Phospho-D-glyceroyl phosphate + NADH + H+ (R01061, EC 1.2.1.12). Catalysed by glyceraldehyde 3-phosphate dehydrogenase (phosphorylating): gap (N5W20_08845).
4. D-Glyceraldehyde 3-phosphate <=> Glycerone phosphate (R01015, EC 5.3.1.1). Catalysed by triosephosphate isomerase (TIM): N5W20_03485.
5. D-Glyceraldehyde 3-phosphate + Glycerone phosphate <=> D-Fructose 1,6-bisphosphate. D-Fructose 1,6-bisphosphate <=> Glycerone phosphate + D-Glyceraldehyde 3-phosphate (R01068, EC 4.1.2.13). Catalysed by fructose-bisphosphate aldolase, class II: fbaA (N5W20_08240); fructose-bisphosphate aldolase, class I: N5W20_06260.
6. D-Fructose 1,6-bisphosphate <=> D-Fructose 6-phosphate. D-Fructose 1,6-bisphosphate + H2O <=> D-Fructose 6-phosphate + Orthophosphate (R00762, EC 3.1.3.11). Catalysed by fructose-1,6-bisphosphatase II / sedoheptulose-1,7-bisphosphatase: glpX (N5W20_07280).
7. D-Fructose 6-phosphate + D-Glyceraldehyde 3-phosphate <=> D-Erythrose 4-phosphate + D-Xylulose 5-phosphate. Reaction R01067 (tkt), as in step 8 of module M00004.
8. D-Erythrose 4-phosphate + Glycerone phosphate <=> Sedoheptulose 1,7-bisphosphate. Sedoheptulose 1,7-bisphosphate <=> Glycerone phosphate + D-Erythrose 4-phosphate (R01829, EC 4.1.2.13). Catalysed by fructose-bisphosphate aldolase, class II: fbaA; fructose-bisphosphate aldolase, class I: N5W20_06260.
9. From the product of step 7: D-Erythrose 4-phosphate + D-Fructose 6-phosphate <=> Sedoheptulose 7-phosphate + D-Glyceraldehyde 3-phosphate. Reaction R08575 (N5W20_05115), as in step 7 of module M00004.
10. From the product of step 8: Sedoheptulose 1,7-bisphosphate <=> Sedoheptulose 7-phosphate. Sedoheptulose 1,7-bisphosphate + H2O <=> Sedoheptulose 7-phosphate + Orthophosphate (R01845, EC 3.1.3.11, 3.1.3.37). Catalysed by fructose-1,6-bisphosphatase II / sedoheptulose-1,7-bisphosphatase: glpX.
11. Sedoheptulose 7-phosphate + D-Glyceraldehyde 3-phosphate <=> D-Ribose 5-phosphate + D-Xylulose 5-phosphate. Reaction R01641 (tkt), as in step 6 of module M00004.
12. D-Ribose 5-phosphate <=> D-Ribulose 5-phosphate. Reaction R01056 (rpiA), as in step 5 of module M00004.
13. From the product of step 11: D-Xylulose 5-phosphate <=> D-Ribulose 5-phosphate. Reaction R01529 (rpe), as in step 4 of module M00004.
14. D-Ribulose 5-phosphate <=> D-Ribulose 1,5-bisphosphate. Reaction R01523. No gene is listed for this step.

Assimilatory sulfate reduction, sulfate => H2S (module M00176, partly present):
1. Sulfate <=> Adenylyl sulfate. ATP + Sulfate <=> Diphosphate + Adenylyl sulfate (R00529, EC 2.7.7.4). Catalysed by bifunctional enzyme CysN/CysC: cysC (N5W20_06140); sulfate adenylyltransferase subunit 2: N5W20_06135.
2. Adenylyl sulfate <=> 3'-Phosphoadenylyl sulfate. ATP + Adenylyl sulfate <=> ADP + 3'-Phosphoadenylyl sulfate (R00509, EC 2.7.1.25). Catalysed by bifunctional enzyme CysN/CysC: cysC.
3. 3'-Phosphoadenylyl sulfate <=> Sulfite. Thioredoxin + 3'-Phosphoadenylyl sulfate <=> Thioredoxin disulfide + Sulfite + Adenosine 3',5'-bisphosphate (R02021, EC 1.8.4.8). Catalysed by phosphoadenosine phosphosulfate reductase: N5W20_06130.
4. Sulfite <=> Hydrogen sulfide. Hydrogen sulfide + 3 NADP+ + 3 H2O <=> Sulfite + 3 NADPH + 3 H+ (R00858, EC 1.8.1.2). Catalysed by sulfite reductase (NADPH) hemoprotein beta-component: N5W20_03465.

Further reactions:
* Acetyl-CoA <=> Malonyl-CoA. ATP + Acetyl-CoA + HCO3- <=> ADP + Orthophosphate + Malonyl-CoA (R00742, EC 6.4.1.2). Catalysed by acetyl-CoA carboxylase, biotin carboxylase subunit: accC (N5W20_06030); acetyl-CoA carboxylase carboxyl transferase subunit alpha: N5W20_05030; acetyl-CoA carboxylase carboxyl transferase subunit beta: accD (N5W20_07680); acetyl-CoA carboxylase biotin carboxyl carrier protein: accB (N5W20_06035).
* Succinate <=> Fumarate. Quinone + Succinate <=> Hydroquinone + Fumarate (R02164, EC 1.3.5.1). Catalysed by succinate dehydrogenase flavoprotein subunit: sdhA (N5W20_08020); succinate dehydrogenase iron-sulfur subunit: N5W20_08015; succinate dehydrogenase cytochrome b subunit: sdhC (N5W20_08030); succinate dehydrogenase membrane anchor subunit: sdhD (N5W20_08025).
* Fumarate <=> (S)-Malate. (S)-Malate <=> Fumarate + H2O (R01082, EC 4.2.1.2). Catalysed by fumarate hydratase, class II: N5W20_06075.
* Phosphoenolpyruvate <=> Oxaloacetate. Orthophosphate + Oxaloacetate <=> H2O + Phosphoenolpyruvate + CO2 (R00345, EC 4.1.1.31). Catalysed by phosphoenolpyruvate carboxylase: N5W20_02290.
* Isocitrate <=> cis-Aconitate. Isocitrate <=> cis-Aconitate + H2O (R01900, EC 4.2.1.3). Catalysed by aconitate hydratase: acnA (N5W20_06015).
* cis-Aconitate <=> Citrate. Citrate <=> cis-Aconitate + H2O (R01325, EC 4.2.1.3). Catalysed by aconitate hydratase: acnA.
* Oxaloacetate + Acetyl-CoA <=> Citrate. Citrate + CoA <=> Acetyl-CoA + H2O + Oxaloacetate (R00351, EC 2.3.3.1). Catalysed by citrate synthase: N5W20_04115.
* 2-Oxoglutarate <=> L-Glutamate. L-Glutamate + NADP+ + H2O <=> 2-Oxoglutarate + Ammonia + NADPH + H+ (R00248, EC 1.4.1.13). Catalysed by glutamate synthase (NADPH) large chain: gltB (N5W20_04775); glutamate synthase (NADPH) small chain: N5W20_04780.
* (R)-2-Hydroxyglutarate <=> 2-Oxoglutarate (R13036, EC 1.1.-.-). Catalysed by (R)-2-hydroxyglutarate dehydrogenase: N5W20_03920.
* Glycine <=> L-Serine. 5,10-Methylenetetrahydrofolate + Glycine + H2O <=> Tetrahydrofolate + L-Serine (R00945, EC 2.1.2.1). Catalysed by glycine hydroxymethyltransferase: N5W20_03110.
* 2-Phospho-D-glycerate <=> Phosphoenolpyruvate. 2-Phospho-D-glycerate <=> Phosphoenolpyruvate + H2O (R00658, EC 4.2.1.11). Catalysed by enolase 1/2/3: eno (N5W20_03270).
* (3S)-3-Hydroxyadipyl-CoA <=> 3-Oxoadipyl-CoA. (3S)-3-Hydroxyadipyl-CoA + NAD+ <=> 3-Oxoadipyl-CoA + NADH + H+ (R06941, EC 1.1.1.157). Catalysed by 3-hydroxybutyryl-CoA dehydrogenase: N5W20_04640.
* Acetate <=> Acetyl-CoA. ATP + Acetate + CoA <=> AMP + Diphosphate + Acetyl-CoA (R00235, EC 6.2.1.1). Catalysed by acetyl-CoA synthetase: acs (N5W20_06105).
* 10-Formyltetrahydrofolate <=> 5,10-Methenyltetrahydrofolate. 5,10-Methenyltetrahydrofolate + H2O <=> 10-Formyltetrahydrofolate + H+ (R01655, EC 3.5.4.9). Catalysed by methylenetetrahydrofolate dehydrogenase (NADP+) / methenyltetrahydrofolate cyclohydrolase: folD (N5W20_00060).
* 5,10-Methenyltetrahydrofolate <=> 5,10-Methylenetetrahydrofolate. 5,10-Methylenetetrahydrofolate + NADP+ <=> 5,10-Methenyltetrahydrofolate + NADPH (R01220, EC 1.5.1.5). Catalysed by methylenetetrahydrofolate dehydrogenase (NADP+) / methenyltetrahydrofolate cyclohydrolase: folD.
* L-Aspartate <=> 4-Phospho-L-aspartate. ATP + L-Aspartate <=> ADP + 4-Phospho-L-aspartate (R00480, EC 2.7.2.4). Catalysed by aspartate kinase: N5W20_02615.
* 4-Phospho-L-aspartate <=> L-Aspartate 4-semialdehyde. L-Aspartate 4-semialdehyde + Orthophosphate + NADP+ <=> 4-Phospho-L-aspartate + NADPH + H+ (R02291, EC 1.2.1.11). Catalysed by aspartate-semialdehyde dehydrogenase: N5W20_07405.
* D-arabino-Hex-3-ulose 6-phosphate <=> D-Fructose 6-phosphate (R05339, EC 5.3.1.27). Catalysed by 6-phospho-3-hexuloisomerase: N5W20_02685.
* (Z)-But-2-ene-1,2,3-tricarboxylate <=> (2S,3R)-3-Hydroxybutane-1,2,3-tricarboxylate. (2S,3R)-3-Hydroxybutane-1,2,3-tricarboxylate <=> (Z)-But-2-ene-1,2,3-tricarboxylate + H2O (R04425, EC 4.2.1.99). Catalysed by aconitate hydratase A / 2-methylisocitrate dehydratase: acnA.
* Acetaldehyde <=> Acetate. Acetaldehyde + NADP+ + H2O <=> Acetate + NADPH + H+ (R00711, EC 1.2.1.-). Catalysed by aldehyde dehydrogenase: N5W20_06080.
* Pyruvate <=> Phosphoenolpyruvate. ATP + Pyruvate <=> ADP + Phosphoenolpyruvate (R00200, EC 2.7.1.40). Catalysed by pyruvate kinase: pyk (N5W20_09435).
* Pyruvate <=> Acetyl-CoA. Pyruvate + CoA + NAD+ <=> Acetyl-CoA + CO2 + NADH + H+ (R00209, EC 1.2.1.104). Catalysed by pyruvate dehydrogenase E1 component subunit alpha: pdhA (N5W20_03225); pyruvate dehydrogenase E1 component subunit beta: N5W20_03220; dihydrolipoyl dehydrogenase: lpdA (N5W20_03210), lpdA (N5W20_07395); pyruvate dehydrogenase E2 component (dihydrolipoyllysine-residue acetyltransferase): N5W20_03215.
* Succinate semialdehyde <=> Succinate. Succinate semialdehyde + NAD+ + H2O <=> Succinate + NADH + H+ (R00713, EC 1.2.1.16, 1.2.1.24). Catalysed by succinate-semialdehyde dehydrogenase: N5W20_05595.
* Succinate semialdehyde <=> Succinate. Succinate semialdehyde + NADP+ + H2O <=> Succinate + NADPH + H+ (R00714, EC 1.2.1.16). Catalysed by succinate-semialdehyde dehydrogenase: N5W20_05595.
* (S)-3-Hydroxybutanoyl-CoA <=> Acetoacetyl-CoA. (S)-3-Hydroxybutanoyl-CoA + NADP+ <=> Acetoacetyl-CoA + NADPH + H+ (R01976, EC 1.1.1.157). Catalysed by 3-hydroxybutyryl-CoA dehydrogenase: N5W20_04640.
* L-Glutamate <=> L-Glutamine. 2 L-Glutamate + NADP+ <=> L-Glutamine + 2-Oxoglutarate + NADPH + H+ (R00114, EC 1.4.1.13). Catalysed by glutamate synthase (NADPH) large chain: gltB; glutamate synthase (NADPH) small chain: N5W20_04780.
* 2-Oxoglutarate <=> Succinyl-CoA. 2-Oxoglutarate + CoA + NAD+ <=> Succinyl-CoA + CO2 + NADH + H+ (R08549, EC 1.2.1.105). Catalysed by 2-oxoglutarate dehydrogenase E1 component: N5W20_07400; dihydrolipoyl dehydrogenase: lpdA; 2-oxoglutarate dehydrogenase E2 component (dihydrolipoamide succinyltransferase): odhB (N5W20_07390).
* L-Glutamate <=> L-Glutamyl-tRNA(Glu). tRNA(Glu) + L-Glutamate + ATP <=> L-Glutamyl-tRNA(Glu) + Diphosphate + AMP (R05578, EC 6.1.1.17). Catalysed by glutamyl-tRNA synthetase: gltX (N5W20_01380), gltX (N5W20_08735).
* 5-Aminolevulinate <=> Porphobilinogen. 2 5-Aminolevulinate <=> Porphobilinogen + 2 H2O (R00036, EC 4.2.1.24). Catalysed by porphobilinogen synthase: hemB (N5W20_03120).
* Porphobilinogen <=> Hydroxymethylbilane. 4 Porphobilinogen + H2O <=> Hydroxymethylbilane + 4 Ammonia (R00084, EC 2.5.1.61). Catalysed by hydroxymethylbilane synthase: hemC (N5W20_04615).
* Hydroxymethylbilane <=> Uroporphyrinogen III. Hydroxymethylbilane <=> Uroporphyrinogen III + H2O (R03165, EC 4.2.1.75). Catalysed by uroporphyrinogen-III synthase: N5W20_04620.
* Uroporphyrinogen III <=> Precorrin 2. 2 S-Adenosyl-L-methionine + Uroporphyrinogen III <=> 2 S-Adenosyl-L-homocysteine + Precorrin 2 (R03194, EC 2.1.1.107). Catalysed by uroporphyrin-III C-methyltransferase / precorrin-2 dehydrogenase / sirohydrochlorin ferrochelatase: cysG (N5W20_06125).
* Precorrin 2 <=> Sirohydrochlorin. Precorrin 2 + NAD+ <=> Sirohydrochlorin + NADH + H+ (R03947, EC 1.3.1.76). Catalysed by uroporphyrin-III C-methyltransferase / precorrin-2 dehydrogenase / sirohydrochlorin ferrochelatase: cysG.
* Isocitrate <=> 2-Oxoglutarate. Isocitrate + NAD+ <=> 2-Oxoglutarate + CO2 + NADH + H+ (R00709, EC 1.1.1.41). Catalysed by isocitrate dehydrogenase (NAD+): N5W20_02720.
* 3-Phospho-D-glycerate <=> 3-Phosphonooxypyruvate. 3-Phospho-D-glycerate + NAD+ <=> 3-Phosphonooxypyruvate + NADH + H+ (R01513, EC 1.1.1.95). Catalysed by D-3-phosphoglycerate dehydrogenase / 2-oxoglutarate reductase: serA (N5W20_02475).
* D-Ribose 5-phosphate <=> 5-Phospho-alpha-D-ribose 1-diphosphate. ATP + D-Ribose 5-phosphate <=> AMP + 5-Phospho-alpha-D-ribose 1-diphosphate (R01049, EC 2.7.6.1). Catalysed by ribose-phosphate pyrophosphokinase: N5W20_00200.
* L-Serine <=> O-Acetyl-L-serine. L-Serine + Acetyl-CoA <=> O-Acetyl-L-serine + CoA (R00586, EC 2.3.1.30). Catalysed by serine O-acetyltransferase: cysE (N5W20_07675).
* Hydrogen sulfide + O-Acetyl-L-serine <=> Acetate + L-Cysteine. O-Acetyl-L-serine + Hydrogen sulfide <=> L-Cysteine + Acetate (R00897, EC 2.5.1.47). Catalysed by cysteine synthase: N5W20_06430, cysK (N5W20_08690).
* L-Serine <=> 5,10-Methylenetetrahydromethanopterin. L-Serine + 5,6,7,8-Tetrahydromethanopterin <=> 5,10-Methylenetetrahydromethanopterin + Glycine + H2O (R09099, EC 2.1.2.1). Catalysed by glycine hydroxymethyltransferase: N5W20_03110.
* 2-Phospho-D-glycerate <=> 3-Phospho-D-glycerate (R01518, EC 5.4.2.12). Catalysed by 2,3-bisphosphoglycerate-independent phosphoglycerate mutase: gpmI (N5W20_01085).
* alpha-D-Glucose 6-phosphate <=> beta-D-Fructose 6-phosphate (R02740, EC 5.3.1.9). Catalysed by transaldolase / glucose-6-phosphate isomerase: N5W20_05115.
* D-Gluconic acid <=> 6-Phospho-D-gluconate. ATP + D-Gluconic acid <=> ADP + 6-Phospho-D-gluconate (R01737, EC 2.7.1.12). Catalysed by gluconokinase: N5W20_05085.
* D-Gluconic acid <=> 2-Keto-D-gluconic acid. D-Gluconic acid + NADP+ <=> 2-Keto-D-gluconic acid + NADPH + H+ (R01739, EC 1.1.1.215). Catalysed by 2-ketogluconate reductase: N5W20_07505.
* L-Aspartate 4-semialdehyde <=> (2S,4S)-4-Hydroxy-2,3,4,5-tetrahydrodipicolinate. L-Aspartate 4-semialdehyde + Pyruvate <=> (2S,4S)-4-Hydroxy-2,3,4,5-tetrahydrodipicolinate + H2O (R10147, EC 4.3.3.7). Catalysed by 4-hydroxy-tetrahydrodipicolinate synthase: dapA (N5W20_02495).
* (S)-Allantoin <=> Allantoate. (S)-Allantoin + H2O <=> Allantoate (R02425, EC 3.5.2.5). Catalysed by allantoinase: puuE (N5W20_06110).
* Urea <=> HCO3- + Ammonia. Urea + 2 H2O <=> HCO3- + 2 Ammonia (R13420, EC 3.5.1.5). Catalysed by urease subunit alpha: ureC (N5W20_00655); urease subunit beta: N5W20_00650; urease subunit gamma: N5W20_00645.
* Ammonia <=> L-Glutamine. ATP + L-Glutamate + Ammonia <=> ADP + Orthophosphate + L-Glutamine (R00253, EC 6.3.1.2). Catalysed by glutamine synthetase: glnA (N5W20_08265).
* Allantoate <=> (S)-Ureidoglycine. Allantoate + H2O <=> (S)-Ureidoglycine + Ammonia + CO2 (R02423, EC 3.5.3.9). Catalysed by allantoate deiminase: N5W20_01820.
* 3'-Phosphoadenylyl sulfate <=> Adenylyl sulfate. 3'-Phosphoadenylyl sulfate + H2O <=> Adenylyl sulfate + Orthophosphate (R00508, EC 3.1.3.7). Catalysed by 3'(2'), 5'-bisphosphate nucleotidase: N5W20_01115.
* O-Succinyl-L-homoserine + Hydrogen sulfide <=> L-Homocysteine + Succinate (R01288, EC 2.5.1.-). Catalysed by O-succinylhomoserine sulfhydrylase: metZ (N5W20_05520).
* Hydrogen sulfide <=> Polysulfide. n Hydrogen sulfide + n Quinone <=> Polysulfide + n Hydroquinone (R10152, EC 1.8.5.4). Catalysed by sulfide:quinone oxidoreductase: N5W20_06095.
* D-Glucose 1-phosphate <=> UDP-glucose. UTP + D-Glucose 1-phosphate <=> Diphosphate + UDP-glucose (R00289, EC 2.7.7.9). Catalysed by UTP--glucose-1-phosphate uridylyltransferase: galU (N5W20_02585).
* UDP-glucose <=> UDP-glucuronate. UDP-glucose + H2O + 2 NAD+ <=> UDP-glucuronate + 2 NADH + 2 H+ (R00286, EC 1.1.1.22). Catalysed by UDPglucose 6-dehydrogenase: N5W20_07375.
* O-Phospho-L-serine <=> L-Serine. O-Phospho-L-serine + H2O <=> L-Serine + Orthophosphate (R00582, EC 3.1.3.3). Catalysed by phosphoserine phosphatase: serB (N5W20_07830).
* Ethanol <=> Acetaldehyde. Ethanol + NADP+ <=> Acetaldehyde + NADPH + H+ (R00746, EC 1.1.1.2). Catalysed by alcohol dehydrogenase (NADP+): N5W20_03495.
* D-Fructose 1-phosphate <=> Glycerone phosphate. D-Fructose 1-phosphate <=> Glycerone phosphate + D-Glyceraldehyde (R02568, EC 4.1.2.13). Catalysed by fructose-bisphosphate aldolase, class II: fbaA; fructose-bisphosphate aldolase, class I: N5W20_06260.
* alpha-D-Glucose <=> beta-D-Glucose (R01602, EC 5.1.3.3). Catalysed by aldose 1-epimerase: N5W20_04725.
* beta-D-Glucose <=> D-Glucono-1,5-lactone. beta-D-Glucose + NAD+ <=> D-Glucono-1,5-lactone + NADH + H+ (R01520, EC 1.1.1.47). Catalysed by glucose 1-dehydrogenase: N5W20_04040.
* D-Glucono-1,5-lactone <=> D-Gluconic acid. D-Glucono-1,5-lactone + H2O <=> D-Gluconic acid (R01519, EC 3.1.1.17). Catalysed by gluconolactonase: N5W20_06745.
* beta-D-Glucose <=> D-Glucono-1,5-lactone. beta-D-Glucose + NADP+ <=> D-Glucono-1,5-lactone + NADPH + H+ (R01521, EC 1.1.1.47). Catalysed by glucose 1-dehydrogenase: N5W20_04040.
* beta-D-Glucose <=> beta-D-Glucose 6-phosphate. ATP + beta-D-Glucose <=> ADP + beta-D-Glucose 6-phosphate (R01600, EC 2.7.1.2). Catalysed by glucokinase: glk (N5W20_02880).
* alpha-D-Glucose <=> alpha-D-Glucose 6-phosphate. ATP + alpha-D-Glucose <=> ADP + alpha-D-Glucose 6-phosphate (R01786, EC 2.7.1.2). Catalysed by glucokinase: glk.
* D-Glucose 1-phosphate <=> alpha-D-Glucose 6-phosphate (R00959, EC 5.4.2.2). Catalysed by phosphoglucomutase: pgm (N5W20_07125).
* 2,4,6/3,5-Pentahydroxycyclohexanone <=> 3D-3,5/4-Trihydroxycyclohexane-1,2-dione. 2,4,6/3,5-Pentahydroxycyclohexanone <=> 3D-3,5/4-Trihydroxycyclohexane-1,2-dione + H2O (R02782, EC 4.2.1.44). Catalysed by inosose dehydratase: iolE (N5W20_09355).
* 3D-3,5/4-Trihydroxycyclohexane-1,2-dione <=> 5-Deoxy-D-glucuronate. 3D-3,5/4-Trihydroxycyclohexane-1,2-dione + H2O <=> 5-Deoxy-D-glucuronate (R08603, EC 3.7.1.22). Catalysed by 3D-(3,5/4)-trihydroxycyclohexane-1,2-dione acylhydrolase (decyclizing): iolD (N5W20_09350).
* 5-Deoxy-D-glucuronate <=> 2-Deoxy-5-keto-D-gluconic acid (R08503, EC 5.3.1.30). Catalysed by 5-deoxy-glucuronate isomerase: iolB (N5W20_03835).
* 2-Deoxy-5-keto-D-gluconic acid <=> 2-Deoxy-5-keto-D-gluconic acid 6-phosphate. 2-Deoxy-5-keto-D-gluconic acid + ATP <=> 2-Deoxy-5-keto-D-gluconic acid 6-phosphate + ADP (R05661, EC 2.7.1.92). Catalysed by 5-dehydro-2-deoxygluconokinase: iolC (N5W20_03840).
* Pyridoxine <=> Pyridoxal. Pyridoxine + NADP+ <=> Pyridoxal + NADPH + H+ (R01708, EC 1.1.1.65). Catalysed by pyridoxine 4-dehydrogenase: N5W20_07120.
* Pyridoxamine <=> Pyridoxal. Pyridoxamine + H2O + Oxygen <=> Pyridoxal + Ammonia + Hydrogen peroxide (R01710, EC 1.4.3.5). Catalysed by pyridoxamine 5'-phosphate oxidase: pdxH (N5W20_04170).
* Pyridoxine <=> Pyridoxal. Pyridoxine + Oxygen <=> Pyridoxal + Hydrogen peroxide (R01711, EC 1.4.3.5). Catalysed by pyridoxamine 5'-phosphate oxidase: pdxH.
* L-Homoserine <=> O-Phospho-L-homoserine. ATP + L-Homoserine <=> ADP + O-Phospho-L-homoserine (R01771, EC 2.7.1.39). Catalysed by homoserine kinase type II: N5W20_01945.
* O-Phospho-L-homoserine <=> L-Threonine. O-Phospho-L-homoserine + H2O <=> L-Threonine + Orthophosphate (R01466, EC 4.2.3.1). Catalysed by threonine synthase: thrC (N5W20_04675).
* L-Homoserine <=> L-Aspartate 4-semialdehyde. L-Homoserine + NAD+ <=> L-Aspartate 4-semialdehyde + NADH + H+ (R01773, EC 1.1.1.3). Catalysed by homoserine dehydrogenase: N5W20_07285.
* L-Homoserine <=> L-Aspartate 4-semialdehyde. L-Homoserine + NADP+ <=> L-Aspartate 4-semialdehyde + NADPH + H+ (R01775, EC 1.1.1.3). Catalysed by homoserine dehydrogenase: N5W20_07285.
* L-Homoserine <=> O-Succinyl-L-homoserine. Succinyl-CoA + L-Homoserine <=> CoA + O-Succinyl-L-homoserine (R01777, EC 2.3.1.46). Catalysed by homoserine O-acetyltransferase/O-succinyltransferase: N5W20_03405.
* epsilon-Caprolactone <=> 6-Hydroxyhexanoic acid. epsilon-Caprolactone + H2O <=> 6-Hydroxyhexanoic acid (R03751, EC 3.1.1.17). Catalysed by gluconolactonase: N5W20_06745.
* N-Succinyl-LL-2,6-diaminoheptanedioate <=> LL-2,6-Diaminoheptanedioate. N-Succinyl-LL-2,6-diaminoheptanedioate + H2O <=> Succinate + LL-2,6-Diaminoheptanedioate (R02734, EC 3.5.1.18). Catalysed by succinyl-diaminopimelate desuccinylase: dapE (N5W20_04850).
* LL-2,6-Diaminoheptanedioate <=> meso-2,6-Diaminoheptanedioate (R02735, EC 5.1.1.7). Catalysed by diaminopimelate epimerase: dapF (N5W20_08810).
* meso-2,6-Diaminoheptanedioate <=> L-Lysine. meso-2,6-Diaminoheptanedioate <=> L-Lysine + CO2 (R00451, EC 4.1.1.20). Catalysed by diaminopimelate decarboxylase: lysA (N5W20_04375).
* O-Phospho-L-serine <=> 3-Phosphonooxypyruvate. O-Phospho-L-serine + 2-Oxoglutarate <=> 3-Phosphonooxypyruvate + L-Glutamate (R04173, EC 2.6.1.52). Catalysed by phosphoserine aminotransferase: N5W20_00315.
* 2,3,4,5-Tetrahydrodipicolinate <=> (2S,4S)-4-Hydroxy-2,3,4,5-tetrahydrodipicolinate. 2,3,4,5-Tetrahydrodipicolinate + NAD+ + H2O <=> (2S,4S)-4-Hydroxy-2,3,4,5-tetrahydrodipicolinate + NADH + H+ (R04198, EC 1.17.1.8). Catalysed by 4-hydroxy-tetrahydrodipicolinate reductase: dapB (N5W20_08100).
* 2,3,4,5-Tetrahydrodipicolinate <=> (2S,4S)-4-Hydroxy-2,3,4,5-tetrahydrodipicolinate. 2,3,4,5-Tetrahydrodipicolinate + NADP+ + H2O <=> (2S,4S)-4-Hydroxy-2,3,4,5-tetrahydrodipicolinate + NADPH + H+ (R04199, EC 1.17.1.8). Catalysed by 4-hydroxy-tetrahydrodipicolinate reductase: dapB.
* Protoanemonin <=> cis-Acetylacrylate. Protoanemonin + H2O <=> cis-Acetylacrylate (R05510, EC 3.1.1.45). Catalysed by carboxymethylenebutenolidase: N5W20_04235, N5W20_04535.
* 2,3,4,5-Tetrahydrodipicolinate <=> N-Succinyl-2-L-amino-6-oxoheptanedioate. Succinyl-CoA + 2,3,4,5-Tetrahydrodipicolinate + H2O <=> CoA + N-Succinyl-2-L-amino-6-oxoheptanedioate (R04365, EC 2.3.1.117). Catalysed by 2,3,4,5-tetrahydropyridine-2,6-dicarboxylate N-succinyltransferase: dapD (N5W20_04855).
* N-Succinyl-LL-2,6-diaminoheptanedioate <=> N-Succinyl-2-L-amino-6-oxoheptanedioate. N-Succinyl-LL-2,6-diaminoheptanedioate + 2-Oxoglutarate <=> N-Succinyl-2-L-amino-6-oxoheptanedioate + L-Glutamate (R04475, EC 2.6.1.17). Catalysed by acetylornithine/N-succinyldiaminopimelate aminotransferase: N5W20_08595.
* cis-4-Carboxymethylenebut-2-en-4-olide <=> 2-Maleylacetate. cis-4-Carboxymethylenebut-2-en-4-olide + H2O <=> 2-Maleylacetate (R03893, EC 3.1.1.45). Catalysed by carboxymethylenebutenolidase: N5W20_04235, N5W20_04535.
* cis-2-Chloro-4-carboxymethylenebut-2-en-1,4-olide <=> 2-Chloromaleylacetate. cis-2-Chloro-4-carboxymethylenebut-2-en-1,4-olide + H2O <=> 2-Chloromaleylacetate (R05511, EC 3.1.1.45). Catalysed by carboxymethylenebutenolidase: N5W20_04235, N5W20_04535.
* trans-4-Carboxymethylenebut-2-en-4-olide <=> 2-Maleylacetate. trans-4-Carboxymethylenebut-2-en-4-olide + H2O <=> 2-Maleylacetate (R06838, EC 3.1.1.45). Catalysed by carboxymethylenebutenolidase: N5W20_04235, N5W20_04535.
* 2,5-Dichloro-carboxymethylenebut-2-en-4-olide <=> 2,5-Dichloro-4-oxohex-2-enedioate. 2,5-Dichloro-carboxymethylenebut-2-en-4-olide + H2O <=> 2,5-Dichloro-4-oxohex-2-enedioate (R06835, EC 3.1.1.45). Catalysed by carboxymethylenebutenolidase: N5W20_04235, N5W20_04535.
* Trinitrotoluene <=> 4-Hydroxylamino-2,6-dinitrotoluene. Trinitrotoluene + 2 NADPH + 2 H+ <=> 4-Hydroxylamino-2,6-dinitrotoluene + 2 NADP+ + H2O (R08014, EC 1.-.-.-). Catalysed by N-ethylmaleimide reductase: N5W20_00350.
* Trinitrotoluene <=> 4-Hydroxylamino-2,6-dinitrotoluene. Trinitrotoluene + 2 NADH + 2 H+ <=> 4-Hydroxylamino-2,6-dinitrotoluene + 2 NAD+ + H2O (R08017, EC 1.-.-.-). Catalysed by N-ethylmaleimide reductase: N5W20_00350.
* Trinitrotoluene <=> 2-Hydroxylamino-4,6-dinitrotoluene. Trinitrotoluene + 2 NADH + 2 H+ <=> 2-Hydroxylamino-4,6-dinitrotoluene + 2 NAD+ + H2O (R08042, EC 1.-.-.-). Catalysed by N-ethylmaleimide reductase: N5W20_00350.
* 5-Fluoromuconolactone <=> 2-Maleylacetate. 5-Fluoromuconolactone + H2O <=> 2-Maleylacetate + Hydrofluoric acid (R08120, EC 3.1.1.45). Catalysed by carboxymethylenebutenolidase: N5W20_04235, N5W20_04535.
* 4-Fluoromuconolactone <=> 2-Maleylacetate. 4-Fluoromuconolactone + H2O <=> 2-Maleylacetate + Hydrofluoric acid (R08121, EC 3.1.1.45). Catalysed by carboxymethylenebutenolidase: N5W20_04235, N5W20_04535.
* 2,3,5-Trichlorodienelactone <=> 2,3,5-Trichloromaleylacetate. 2,3,5-Trichlorodienelactone + H2O <=> 2,3,5-Trichloromaleylacetate (R09136, EC 3.1.1.45). Catalysed by carboxymethylenebutenolidase: N5W20_04235, N5W20_04535.
* 3-Chloro-2-methyldienelactone <=> 3-Chloro-2-methylmaleylacetate. 3-Chloro-2-methyldienelactone + H2O <=> 3-Chloro-2-methylmaleylacetate (R09220, EC 3.1.1.45). Catalysed by carboxymethylenebutenolidase: N5W20_04235, N5W20_04535.
* 2-Chloro-5-methyl-cis-dienelactone <=> 2-Chloro-5-methylmaleylacetate. 2-Chloro-5-methyl-cis-dienelactone + H2O <=> 2-Chloro-5-methylmaleylacetate (R09222, EC 3.1.1.45). Catalysed by carboxymethylenebutenolidase: N5W20_04235, N5W20_04535.

Other genes on the map:
* N5W20_05875: ferredoxin family 2Fe-2S iron-sulfur cluster binding protein [K04755]

Modules complete in this genome:
* Pentose phosphate pathway (Pentose phosphate cycle) (M00004)
* Pentose phosphate pathway, oxidative phase, glucose-6P => ribulose-5P (M00006)
* Pentose phosphate pathway, non-oxidative phase, fructose-6P => ribose-5P (M00007)
